De Novo Triacylglycerol Biosynthesis TG(i-20:0/i-13:0/10:0) (SMP0040388, PW041292)

Organism: Homo sapiens
Category: Metabolic

Summary:
A triglyceride (TG, triacylglycerol, TAG, or triacylglyceride) is an ester derived from glycerol and three fatty acids. Triglycerides are the main constituents of body fat in humans and other animals, as well as vegetable fat. They are also present in the blood to enable the bidirectional transference of adipose fat and blood glucose from the liver, and are a major component of human skin oils. (Wikipedia) De novo biosynthesis of triglycerides is also known as the phosphatidic acid pathway, and it is mainly associated with the liver and adipose tissue. All membrane-localized enzymes are coloured dark green in the image. First, dihydroxyacetone phosphate (or glycerone phosphate) from glycolysis is used by the cytosolic enzyme glycerol-3-phosphate dehydrogenase [NAD(+)] to synthesize sn-glycerol 3-phosphate. Second, the mitochondrial outer membrane enzyme glycerol-3-phosphate acyltransferase esterifies an acyl-group to the sn-1 position of sn-glycerol 3-phosphate to form 1-acyl-sn-glycerol 3-phosphate (lysophosphatidic acid or LPA). The next three steps are localized to the endoplasmic reticulum membrane. The enzyme 1-acyl-sn-glycerol-3-phosphate acyltransferase converts LPA into phosphatidic acid (1,2-diacyl-sn-glycerol 3-phosphate) by esterifying an acyl-group to the sn-2 position of the glycerol backbone. Next, magnesium-dependent phosphatidate phosphatase catalyzes the conversion of phosphatidic acid into diacylglycerol. Last, the enzyme diacylglycerol O-acyltransferase synthesizes triacylglycerol from diacylglycerol and a fatty acyl-CoA.

Reactions:
1. NADH + Dihydroxyacetone phosphate + Hydrogen Ion => NAD + Glycerol 3-phosphate; catalysed by Glycerol-3-phosphate dehydrogenase [NAD(+)], cytoplasmic (GPD1)
2. Isoeicosanoyl-CoA + Glycerol 3-phosphate => Coenzyme A + LPA(i-20:0/0:0); catalysed by Glycerol-3-phosphate acyltransferase 1, mitochondrial (GPAM)
3. LPA(i-20:0/0:0) + Isotridecanoyl-CoA => Coenzyme A + PA(i-20:0/i-13:0); catalysed by 1-acyl-sn-glycerol-3-phosphate acyltransferase alpha (AGPAT1)
4. PA(i-20:0/i-13:0) + Water => DG(i-20:0/i-13:0/0:0) + Phosphate; catalysed by Phosphatidate phosphatase LPIN1 (LPIN1)
5. DG(i-20:0/i-13:0/0:0) + Decanoyl-CoA => Coenzyme A + TG(i-20:0/i-13:0/10:0); catalysed by Diacylglycerol O-acyltransferase 1 (DGAT1)

Linked pathways:
Glycolysis via Dihydroxyacetone phosphate

Proteins:
Glycerol-3-phosphate acyltransferase 1, mitochondrial (GPAM, Q9HCL2); Glycerol-3-phosphate dehydrogenase [NAD(+)], cytoplasmic (GPD1, P21695); 1-acyl-sn-glycerol-3-phosphate acyltransferase alpha (AGPAT1, Q99943); Diacylglycerol O-acyltransferase 1 (DGAT1, O75907); Phosphatidate phosphatase LPIN1 (LPIN1, Q14693)

Metabolites:
Coenzyme A; DG(i-20:0/i-13:0/0:0); Decanoyl-CoA; Dihydroxyacetone phosphate; Glycerol 3-phosphate; Hydrogen Ion; Isoeicosanoyl-CoA; Isotridecanoyl-CoA; LPA(i-20:0/0:0); NAD; NADH; PA(i-20:0/i-13:0); Phosphate; TG(i-20:0/i-13:0/10:0); Water

References:
PMID 18238778, PMID 21873652, PMID 16214399, PMID 8944226, PMID 24549054, PMID 7772607, PMID 14702039, PMID 17974005